phenylethanol biosynthesis in an organism or community that the file does not name
Subsystem of Clostridium_sp_M62 (aitorres2/Analysis-of-Metabolic-Interactions-in-a-Synthetic-Consortium-Including-Butyrogenic-Gut-Microbes), a genome-scale metabolic model of an organism or community that the file does not name. It holds 21 reactions and 6 genes.

reaction | equation | compartment | EC | gene rule | PMID
rxn00543_c0: Ethanol:NAD+ oxidoreductase | NAD + Ethanol ⇌ H+ + NADH + Acetaldehyde | cytosol | 1.1.1.1 | contig_16_146275_145247 | -
rxn00763_c0: Glycerol:NAD+ oxidoreductase | NAD + Glycerol ⇌ H+ + NADH + D-Glyceraldehyde | cytosol | 1.1.1.1 | contig_16_146275_145247 or contig_16_248654_247806 or contig_16_252858_252055 | -
rxn01530_c0: Retinol:NAD+ oxidoreductase | NAD + Retinol ⇌ H+ + NADH + Retinal | cytosol | 1.1.1.1 | contig_16_146275_145247 | -
rxn01710_c0: Propane-1,3-diol:NAD+ 1-oxidoreductase | H+ + NADH + Propanal ⇌ NAD + Optal | cytosol | 1.1.1.1 | contig_16_146275_145247 or contig_36_100739_99648 | -
rxn01715_c0: Tyramine:oxygen oxidoreductase(deaminating)(flavin-containing) | H2O + O2 + Tyramine → H2O2 + NH3 + 4-Hydroxyphenylacetaldehyde | cytosol | 1.4.3.4, 1.4.3.9 | contig_33_3252_4367 or contig_35_77409_76333 | -
rxn02996_c0: 4-Hydroxyphenylethanol:NAD+ oxidoreductase | NAD + Tyrosol ⇌ H+ + NADH + 4-Hydroxyphenylacetaldehyde | cytosol | 1.1.1.1 | contig_16_146275_145247 | -
rxn01833_c0: Aminoacetone:oxygen oxidoreductase(deaminating)(flavin-containing) | H2O + O2 + Aminoacetone → H2O2 + NH3 + 2-Oxopropanal | cytosol | 1.4.3.4, 1.4.3.9 | contig_33_3252_4367 or contig_35_77409_76333 | -
rxn01902_c0: Phenylethylalcohol:NAD+ oxidoreductase | NAD + 2-phenylethanol ⇌ H+ + NADH + alpha-Tolualdehyde | cytosol | 1.1.1.1 | contig_16_146275_145247 | -
rxn01903_c0: Phenethylamine:oxygen oxidoreductase (deaminating) | H2O + O2 + Phenethylamine → H2O2 + NH3 + alpha-Tolualdehyde | cytosol | 1.4.3.4, 1.4.3.9 | contig_33_3252_4367 or contig_35_77409_76333 | -
rxn02993_c0: 4-(2-Aminoethyl)-1,2-benzenediol:oxygen oxidoreductase(deaminating)(flavin-containing) | H2O + O2 + Dopamine → H2O2 + NH3 + Protocatechuatealdehyde | cytosol | 1.4.3.4, 1.4.3.9 | contig_33_3252_4367 or contig_35_77409_76333 | -
rxn03282_c0: rxn03282 | NAD + 5beta-Cholestane-3alpha,7alpha,26-triol ⇌ H+ + NADH + 3alpha,7alpha-Dihydroxy-5beta-cholestan-26-al | cytosol | 1.1.1.1 | contig_16_146275_145247 | -
rxn03333_c0: 3,4-Dihydroxyphenylethyleneglycol:NAD+ oxidoreductase | NAD + 3,4-Dihydroxyphenylethyleneglycol ⇌ H+ + NADH + 3,4-Dihydroxymandelaldehyde | cytosol | 1.1.1.1 | contig_16_146275_145247 | -
rxn03955_c0: 3-Methylbutanol:NAD(P) oxidoreductase | NAD + Isoamyl alcohol ⇌ H+ + NADH + 3-Methylbutanal | cytosol | 1.1.1.1 | contig_16_146275_145247 | -
rxn04726_c0: 1-hydroxymethylnaphthalene:NAD+ oxidoreductase | NAD + 1-Naphthalenemethanol ⇌ H+ + NADH + 1-Naphthaldehyde | cytosol | 1.1.1.1 | contig_16_146275_145247 | -
rxn04736_c0: (2-naphthyl)methanol:NAD+ oxidoreductase | NAD + (2-Naphthyl)methanol ⇌ H+ + NADH + 2-Naphthaldehyde | cytosol | 1.1.1.1 | contig_16_146275_145247 | -
rxn04908_c0: Trichloroethanol:NAD+ oxidoreductase | H+ + NADH + Chloral hydrate → H2O + NAD + Trichloroethanol | cytosol | 1.1.1.1 | contig_16_146275_145247 | -
rxn11809_c0: alcophosphamide:NAD+ oxidoreductase | H+ + NADH + Aldophosphamide ⇌ NAD + Alcophosphamide | cytosol | 1.1.1.1 | contig_16_146275_145247 | -
rxn11834_c0: 2-phenyl-1,3-propanediol monocarbamate:NAD+ oxidoreductase | NAD + 2-Phenyl-1,3-propanediol monocarbamate ⇌ H+ + NADH + 3-Carbamoyl-2-phenylpropionaldehyde | cytosol | 1.1.1.1 | contig_16_146275_145247 | -
rxn11838_c0: 4-hydroxy-5-phenyltetrahydro-1,3-oxazin-2-one:NAD+ oxidoreductase | NAD + 4-Hydroxy-5-phenyltetrahydro-1,3-oxazin-2-one ⇌ H+ + NADH + 5-Phenyl-1,3-oxazinane-2,4-dione | cytosol | 1.1.1.1 | contig_16_146275_145247 | -
rxn14054_c0: trans-3-Chloro-2-propene-1-ol:NAD+ oxidoreductase | NAD + trans-3-Chloro-2-propene-1-ol ⇌ H+ + NADH + 3-Chloroallyl aldehyde | cytosol | 1.1.1.1 | contig_16_146275_145247 | -
rxn14089_c0: cis-3-Chloro-2-propene-1-ol:NAD+ oxidoreductase | NAD + cis-3-Chloro-2-propene-1-ol ⇌ H+ + NADH + cis-3-Chloroallyl aldehyde | cytosol | 1.1.1.1 | contig_16_146275_145247 | -

Genes: contig_16_146275_145247, contig_16_248654_247806, contig_16_252858_252055, contig_36_100739_99648, contig_33_3252_4367, contig_35_77409_76333